Pathway: Microbial metabolism in diverse environments - Streptomyces venezuelae (part 2 of 2)
KEGG pathway sve01120
Organism: Streptomyces venezuelae (Prokaryotes > Bacteria > Actinomycetota > Streptomyces)
Projected from a reference pathway through KEGG orthologs, so not all of it need apply to this organism.

[Further reactions]
L-Glutamyl-tRNA(Glu) <=> (S)-4-Amino-5-oxopentanoate. L-Glutamyl-tRNA(Glu) + NADPH + H+ <=> (S)-4-Amino-5-oxopentanoate + tRNA(Glu) + NADP+ (R04109, EC 1.2.1.70). Catalysed by glutamyl-tRNA reductase: SVEN_3181, SVEN_5453.
(S)-4-Amino-5-oxopentanoate <=> 5-Aminolevulinate. 5-Aminolevulinate <=> (S)-4-Amino-5-oxopentanoate (R02272, EC 5.4.3.8). Catalysed by glutamate-1-semialdehyde 2,1-aminomutase: SVEN_3146, SVEN_5455, SVEN_6775, SVEN_7180.
5-Aminolevulinate <=> Porphobilinogen. 2 5-Aminolevulinate <=> Porphobilinogen + 2 H2O (R00036, EC 4.2.1.24). Catalysed by porphobilinogen synthase: SVEN_3178, SVEN_5452.
Porphobilinogen <=> Hydroxymethylbilane. 4 Porphobilinogen + H2O <=> Hydroxymethylbilane + 4 Ammonia (R00084, EC 2.5.1.61). Catalysed by hydroxymethylbilane synthase: SVEN_3180.
Hydroxymethylbilane <=> Uroporphyrinogen III. Hydroxymethylbilane <=> Uroporphyrinogen III + H2O (R03165, EC 4.2.1.75). Catalysed by uroporphyrinogen-III synthase: SVEN_2720; uroporphyrinogen III methyltransferase / synthase: SVEN_3179.
Uroporphyrinogen III <=> Precorrin 2. 2 S-Adenosyl-L-methionine + Uroporphyrinogen III <=> 2 S-Adenosyl-L-homocysteine + Precorrin 2 (R03194, EC 2.1.1.107). Catalysed by uroporphyrin-III C-methyltransferase / precorrin-2 dehydrogenase / sirohydrochlorin ferrochelatase: SVEN_1152; uroporphyrinogen III methyltransferase / synthase: SVEN_3179.
Precorrin 2 <=> Sirohydrochlorin. Precorrin 2 + NAD+ <=> Sirohydrochlorin + NADH + H+ (R03947, EC 1.3.1.76). Catalysed by uroporphyrin-III C-methyltransferase / precorrin-2 dehydrogenase / sirohydrochlorin ferrochelatase: SVEN_1152.
Isocitrate <=> Glyoxylate. Isocitrate <=> Succinate + Glyoxylate (R00479, EC 4.1.3.1). Catalysed by isocitrate/methylisocitrate lyase: SVEN_5569.
3-Phospho-D-glycerate <=> 3-Phosphonooxypyruvate. 3-Phospho-D-glycerate + NAD+ <=> 3-Phosphonooxypyruvate + NADH + H+ (R01513, EC 1.1.1.95). Catalysed by D-3-phosphoglycerate dehydrogenase / 2-oxoglutarate reductase: SVEN_5191.
D-Fructose 6-phosphate <=> D-Erythrose 4-phosphate. D-Fructose 6-phosphate + Orthophosphate <=> Acetyl phosphate + D-Erythrose 4-phosphate + H2O (R00761, EC 4.1.2.22). Catalysed by xylulose-5-phosphate/fructose-6-phosphate phosphoketolase: Xylulose-5-phosphate phosphoketolase (SVEN_5931).
D-Fructose 6-phosphate <=> D-Fructose 1,6-bisphosphate. Diphosphate + D-Fructose 6-phosphate <=> Orthophosphate + D-Fructose 1,6-bisphosphate (R00764, EC 2.7.1.90). Catalysed by ATP-dependent phosphofructokinase / diphosphate-dependent phosphofructokinase: SVEN_0823, SVEN_5078.
D-Ribose 5-phosphate <=> 5-Phospho-alpha-D-ribose 1-diphosphate. ATP + D-Ribose 5-phosphate <=> AMP + 5-Phospho-alpha-D-ribose 1-diphosphate (R01049, EC 2.7.6.1). Catalysed by ribose-phosphate pyrophosphokinase: SVEN_2946.
Hydrogen sulfide + O-Acetyl-L-serine <=> Acetate + L-Cysteine. O-Acetyl-L-serine + Hydrogen sulfide <=> L-Cysteine + Acetate (R00897, EC 2.5.1.47). Catalysed by cysteine synthase: SVEN_0690.
L-Serine <=> 5,10-Methylenetetrahydromethanopterin. L-Serine + 5,6,7,8-Tetrahydromethanopterin <=> 5,10-Methylenetetrahydromethanopterin + Glycine + H2O (R09099, EC 2.1.2.1). Catalysed by glycine hydroxymethyltransferase: SVEN_4511, SVEN_5016, SVEN_5144.
2-Phospho-D-glycerate <=> 3-Phospho-D-glycerate (R01518, EC 5.4.2.11). Catalysed by 2,3-bisphosphoglycerate-dependent phosphoglycerate mutase: SVEN_3958.
alpha-D-Glucose 6-phosphate <=> beta-D-Fructose 6-phosphate (R02740, EC 5.3.1.9). Catalysed by glucose-6-phosphate isomerase: SVEN_1571.
Homogentisate <=> 4-Maleylacetoacetate. Homogentisate + Oxygen <=> 4-Maleylacetoacetate (R02519, EC 1.13.11.5). Catalysed by homogentisate 1,2-dioxygenase: SVEN_1331.
Maleylpyruvate <=> 3-Fumarylpyruvate (R03868, EC 5.2.1.4). Catalysed by maleylpyruvate isomerase: SVEN_1588.
4-Hydroxybenzoate <=> Phenol. 4-Hydroxybenzoate <=> Phenol + CO2 (R01238, EC 4.1.1.61). Catalysed by flavin prenyltransferase: SVEN_3127.
S-(Hydroxymethyl)glutathione <=> S-Formylglutathione. S-(Hydroxymethyl)glutathione + NAD+ <=> S-Formylglutathione + NADH + H+ (R06983, EC 1.1.1.284). Catalysed by S-(hydroxymethyl)glutathione dehydrogenase / alcohol dehydrogenase: SVEN_1321, SVEN_2000, SVEN_6776.
3-Hydroxybenzaldehyde <=> 3-Hydroxybenzoate. 3-Hydroxybenzaldehyde + NAD+ + H2O <=> 3-Hydroxybenzoate + NADH + H+ (R07667, EC 1.2.1.28). Catalysed by benzaldehyde dehydrogenase (NAD): SVEN_0497.
4-Hydroxybenzaldehyde <=> 4-Hydroxybenzoate. 4-Hydroxybenzaldehyde + NAD+ + H2O <=> 4-Hydroxybenzoate + NADH + H+ (R01293, EC 1.2.1.28). Catalysed by benzaldehyde dehydrogenase (NAD): SVEN_0497.
D-Gluconic acid <=> 6-Phospho-D-gluconate. ATP + D-Gluconic acid <=> ADP + 6-Phospho-D-gluconate (R01737, EC 2.7.1.12). Catalysed by gluconokinase: SVEN_1278.
L-Aspartate 4-semialdehyde <=> (2S,4S)-4-Hydroxy-2,3,4,5-tetrahydrodipicolinate. L-Aspartate 4-semialdehyde + Pyruvate <=> (2S,4S)-4-Hydroxy-2,3,4,5-tetrahydrodipicolinate + H2O (R10147, EC 4.3.3.7). Catalysed by 4-hydroxy-tetrahydrodipicolinate synthase: SVEN_1316, SVEN_1544, SVEN_5393, SVEN_6627.
L-2,4-Diaminobutanoate <=> 1,3-Diaminopropane. L-2,4-Diaminobutanoate <=> 1,3-Diaminopropane + CO2 (R07650, EC 4.1.1.86). Catalysed by L-2,4-diaminobutyrate decarboxylase: SVEN_1644.
Ectoine <=> 5-Hydroxyectoine. Ectoine + 2-Oxoglutarate + Oxygen <=> 5-Hydroxyectoine + Succinate + CO2 (R08050, EC 1.14.11.55). Catalysed by ectoine hydroxylase: SVEN_0229.
3-Hydroxypimeloyl-CoA <=> 3-Oxopimeloyl-CoA. 3-Hydroxypimeloyl-CoA + NAD+ <=> 3-Oxopimeloyl-CoA + NADH + H+ (R05305, EC 1.1.1.35). Catalysed by 3-hydroxyacyl-CoA dehydrogenase / enoyl-CoA hydratase / 3-hydroxybutyryl-CoA epimerase: SVEN_6413.
3-Oxopimeloyl-CoA <=> Glutaryl-CoA. 3-Oxopimeloyl-CoA + CoA <=> Glutaryl-CoA + Acetyl-CoA (R05586, EC 2.3.1.16). Catalysed by acetyl-CoA acyltransferase: SVEN_1664, SVEN_2046, SVEN_0891, SVEN_2008, SVEN_5825.
Xanthine <=> Urate. Xanthine + NAD+ + H2O <=> Urate + NADH + H+ (R02103, EC 1.17.1.4). Catalysed by xanthine dehydrogenase YagR molybdenum-binding subunit: SVEN_6844; xanthine dehydrogenase YagS FAD-binding subunit: SVEN_6843; xanthine dehydrogenase YagT iron-sulfur-binding subunit: SVEN_6842.
Urate <=> 5-Hydroxyisourate. Urate + Oxygen + H2O <=> 5-Hydroxyisourate + Hydrogen peroxide (R02106, EC 1.7.3.3). Catalysed by urate oxidase: SVEN_2512, SVEN_6093.
5-Hydroxyisourate <=> 5-Hydroxy-2-oxo-4-ureido-2,5-dihydro-1H-imidazole-5-carboxylate. 5-Hydroxyisourate + H2O <=> 5-Hydroxy-2-oxo-4-ureido-2,5-dihydro-1H-imidazole-5-carboxylate (R06601, EC 3.5.2.17). Catalysed by 5-hydroxyisourate hydrolase: SVEN_6092.
5-Hydroxy-2-oxo-4-ureido-2,5-dihydro-1H-imidazole-5-carboxylate <=> (S)-Allantoin. 5-Hydroxy-2-oxo-4-ureido-2,5-dihydro-1H-imidazole-5-carboxylate <=> (S)-Allantoin + CO2 (R06604, EC 4.1.1.97). Catalysed by 2-oxo-4-hydroxy-4-carboxy-5-ureidoimidazoline decarboxylase: SVEN_4535, SVEN_6091.
(S)-Allantoin <=> Allantoate. (S)-Allantoin + H2O <=> Allantoate (R02425, EC 3.5.2.5). Catalysed by allantoinase: SVEN_6110.
Allantoate <=> (S)-Ureidoglycolate + Urea. Allantoate + H2O <=> (S)-Ureidoglycolate + Urea (R02422, EC 3.5.3.4). Catalysed by allantoicase: SVEN_2430, SVEN_6111.
Urea <=> HCO3- + Ammonia. Urea + 2 H2O <=> HCO3- + 2 Ammonia (R13420, EC 3.5.1.5). Catalysed by urease subunit alpha: SVEN_0833; urease subunit beta: SVEN_0834; urease subunit gamma: SVEN_0835.
Ammonia <=> L-Glutamine. ATP + L-Glutamate + Ammonia <=> ADP + Orthophosphate + L-Glutamine (R00253, EC 6.3.1.2). Catalysed by glutamine synthetase: SVEN_1205, SVEN_1863, SVEN_1874, SVEN_1928.
1,3,7-Trimethyluric acid <=> 3,6,8-Trimethylallantoin. 1,3,7-Trimethyluric acid + Oxygen + 2 H2O <=> 3,6,8-Trimethylallantoin + CO2 + Hydrogen peroxide (R07981, EC 1.7.3.3). Catalysed by urate oxidase: SVEN_2512, SVEN_6093.
Acrylic acid <=> Acrylamide. Acrylic acid + Ammonia <=> Acrylamide + H2O (R05551, EC 3.5.1.4). Catalysed by amidase: SVEN_0163, SVEN_0480.
O-Succinyl-L-homoserine + Hydrogen sulfide <=> L-Homocysteine + Succinate (R01288, EC 2.5.1.48). Catalysed by cystathionine gamma-synthase: SVEN_4613.
Anthranilate <=> Anthraniloyl-CoA. ATP + Anthranilate + CoA <=> AMP + Diphosphate + Anthraniloyl-CoA (R00982, EC 6.2.1.32). Catalysed by 2-aminobenzoate-CoA ligase: SVEN_5804.
Anthraniloyl-CoA <=> 2-Amino-5-oxocyclohex-1-enecarbonyl-CoA. Anthraniloyl-CoA + Oxygen + 2 NADH + 2 H+ <=> 2-Amino-5-oxocyclohex-1-enecarbonyl-CoA + H2O + 2 NAD+ (R03998, EC 1.14.13.40). Catalysed by anthraniloyl-CoA monooxygenase: SVEN_5801.
Anthraniloyl-CoA <=> 2-Amino-5-oxocyclohex-1-enecarbonyl-CoA. Anthraniloyl-CoA + Oxygen + 2 NADPH + 2 H+ <=> 2-Amino-5-oxocyclohex-1-enecarbonyl-CoA + H2O + 2 NADP+ (R03999, EC 1.14.13.40). Catalysed by anthraniloyl-CoA monooxygenase: SVEN_5801.
Thiosulfate <=> Sulfite. Thiosulfate + Cyanide ion <=> Sulfite + Thiocyanate (R01931, EC 2.8.1.1). Catalysed by thiosulfate/3-mercaptopyruvate sulfurtransferase: SVEN_3922, SVEN_5528, SVEN_6009.
Parapyruvate <=> Pyruvate. Parapyruvate <=> 2 Pyruvate (R00008, EC 4.1.3.17). Catalysed by 4-hydroxy-4-methyl-2-oxoglutarate aldolase: SVEN_0245.
D-Glucose 1-phosphate <=> UDP-glucose. UTP + D-Glucose 1-phosphate <=> Diphosphate + UDP-glucose (R00289, EC 2.7.7.9). Catalysed by UTP--glucose-1-phosphate uridylyltransferase: SVEN_3027.
UDP-glucose <=> UDP-glucuronate. UDP-glucose + H2O + 2 NAD+ <=> UDP-glucuronate + 2 NADH + 2 H+ (R00286, EC 1.1.1.22). Catalysed by UDPglucose 6-dehydrogenase: SVEN_2793.
4-Carboxy-4-hydroxy-2-oxoadipate <=> Pyruvate + Oxaloacetate. 4-Carboxy-4-hydroxy-2-oxoadipate <=> Oxaloacetate + Pyruvate (R00350, EC 4.1.3.17). Catalysed by 4-hydroxy-4-methyl-2-oxoglutarate aldolase: SVEN_0245.
O-Phospho-L-serine <=> L-Serine. O-Phospho-L-serine + H2O <=> L-Serine + Orthophosphate (R00582, EC 3.1.3.3). Catalysed by phosphoserine phosphatase: SVEN_1442, SVEN_3695.
(R)-Lactate <=> Pyruvate. (R)-Lactate + NAD+ <=> Pyruvate + NADH + H+ (R00704, EC 1.1.1.28). Catalysed by D-lactate dehydrogenase: SVEN_1779.
Ethanol <=> Acetaldehyde. Ethanol + NADP+ <=> Acetaldehyde + NADPH + H+ (R00746, EC 1.1.1.2). Catalysed by alcohol dehydrogenase (NADP+): SVEN_4608.
Ethanol <=> Acetaldehyde. Ethanol + NAD+ <=> Acetaldehyde + NADH + H+ (R00754, EC 1.1.1.1). Catalysed by S-(hydroxymethyl)glutathione dehydrogenase / alcohol dehydrogenase: SVEN_1321, SVEN_2000, SVEN_6776; acetaldehyde dehydrogenase / alcohol dehydrogenase: Alcohol dehydrogenase.
D-Fructose 1-phosphate <=> Glycerone phosphate. D-Fructose 1-phosphate <=> Glycerone phosphate + D-Glyceraldehyde (R02568, EC 4.1.2.13). Catalysed by fructose-bisphosphate aldolase, class II: SVEN_3414, SVEN_7329.
alpha-D-Glucose <=> beta-D-Glucose (R01602, EC 5.1.3.3). Catalysed by aldose 1-epimerase: SVEN_3416, SVEN_6723.
D-Glucono-1,5-lactone <=> D-Gluconic acid. D-Glucono-1,5-lactone + H2O <=> D-Gluconic acid (R01519, EC 3.1.1.17). Catalysed by gluconolactonase: SVEN_1977.
beta-D-Glucose <=> beta-D-Glucose 6-phosphate. ATP + beta-D-Glucose <=> ADP + beta-D-Glucose 6-phosphate (R01600, EC 2.7.1.2). Catalysed by glucokinase: SVEN_0718, SVEN_1786, SVEN_4038, SVEN_6125, SVEN_6892.
beta-D-Glucose <=> beta-D-Glucose 6-phosphate. Polyphosphate + beta-D-Glucose <=> Polyphosphate + beta-D-Glucose 6-phosphate (R02187, EC 2.7.1.63). Catalysed by polyphosphate glucokinase: SVEN_4723.
alpha-D-Glucose <=> alpha-D-Glucose 6-phosphate. ATP + alpha-D-Glucose <=> ADP + alpha-D-Glucose 6-phosphate (R01786, EC 2.7.1.2). Catalysed by glucokinase: SVEN_0718, SVEN_1786, SVEN_4038, SVEN_6125, SVEN_6892.
alpha-D-Glucose <=> alpha-D-Glucose 6-phosphate. Polyphosphate + alpha-D-Glucose <=> Polyphosphate + alpha-D-Glucose 6-phosphate (R02189, EC 2.7.1.63). Catalysed by polyphosphate glucokinase: SVEN_4723.
Butanal <=> Butanoyl-CoA. Butanal + CoA + NAD+ <=> Butanoyl-CoA + NADH + H+ (R01172, EC 1.2.1.10). Catalysed by acetaldehyde dehydrogenase / alcohol dehydrogenase: Alcohol dehydrogenase.
Butanoyl-CoA <=> Crotonoyl-CoA. Butanoyl-CoA + NAD+ <=> Crotonoyl-CoA + NADH + H+ (R01171, EC 1.3.1.44). Catalysed by enoyl-[acyl-carrier protein] reductase / trans-2-enoyl-CoA reductase (NAD+): SVEN_5749, SVEN_6171.
Butanoyl-CoA <=> Crotonoyl-CoA. Butanoyl-CoA + NADP+ <=> Crotonoyl-CoA + NADPH + H+ (R09738, EC 1.3.1.86). Catalysed by crotonyl-CoA reductase: SVEN_6307.
myo-Inositol <=> 2,4,6/3,5-Pentahydroxycyclohexanone. myo-Inositol + NAD+ <=> 2,4,6/3,5-Pentahydroxycyclohexanone + NADH + H+ (R01183, EC 1.1.1.18). Catalysed by myo-inositol 2-dehydrogenase / D-chiro-inositol 1-dehydrogenase: SVEN_6120.
2,4,6/3,5-Pentahydroxycyclohexanone <=> 3D-3,5/4-Trihydroxycyclohexane-1,2-dione. 2,4,6/3,5-Pentahydroxycyclohexanone <=> 3D-3,5/4-Trihydroxycyclohexane-1,2-dione + H2O (R02782, EC 4.2.1.44). Catalysed by inosose dehydratase: SVEN_2527.
3D-3,5/4-Trihydroxycyclohexane-1,2-dione <=> 5-Deoxy-D-glucuronate. 3D-3,5/4-Trihydroxycyclohexane-1,2-dione + H2O <=> 5-Deoxy-D-glucuronate (R08603, EC 3.7.1.22). Catalysed by 3D-(3,5/4)-trihydroxycyclohexane-1,2-dione acylhydrolase (decyclizing): SVEN_2524.
5-Deoxy-D-glucuronate <=> 2-Deoxy-5-keto-D-gluconic acid (R08503, EC 5.3.1.30). Catalysed by 5-deoxy-glucuronate isomerase: SVEN_2525.
2-Deoxy-5-keto-D-gluconic acid <=> 2-Deoxy-5-keto-D-gluconic acid 6-phosphate. 2-Deoxy-5-keto-D-gluconic acid + ATP <=> 2-Deoxy-5-keto-D-gluconic acid 6-phosphate + ADP (R05661, EC 2.7.1.92). Catalysed by 5-dehydro-2-deoxygluconokinase: SVEN_2526.
Benzoyl phosphate <=> Benzoate. Benzoyl phosphate + H2O <=> Benzoate + Orthophosphate (R01421, EC 3.6.1.7). Catalysed by acylphosphatase: SVEN_5270.
Cholesterol <=> Cholest-4-en-3-one. Cholesterol + Oxygen <=> Cholest-4-en-3-one + Hydrogen peroxide (R01459, EC 1.1.3.6). Catalysed by cholesterol oxidase: SVEN_0220, SVEN_4463.
Cholest-4-en-3-one <=> Delta4-Dafachronic acid. Cholest-4-en-3-one + 6 Reduced ferredoxin + 6 H+ + 3 Oxygen <=> Delta4-Dafachronic acid + 6 Oxidized ferredoxin + 4 H2O (R11357, EC 1.14.15.29). Catalysed by cholest-4-en-3-one 26-monooxygenase: SVEN_2047.
Delta4-Dafachronic acid <=> (25S)-3-Oxocholest-4-en-26-oyl-CoA. ATP + Delta4-Dafachronic acid + CoA <=> AMP + Diphosphate + (25S)-3-Oxocholest-4-en-26-oyl-CoA (R10770, EC 6.2.1.42). Catalysed by 3-oxocholest-4-en-26-oate---CoA ligase: SVEN_0280.
(25S)-3-Oxocholest-4-en-26-oyl-CoA <=> 3-Oxocholest-4,24-dien-26-oyl-CoA. (25S)-3-Oxocholest-4-en-26-oyl-CoA + Acceptor <=> 3-Oxocholest-4,24-dien-26-oyl-CoA + Reduced acceptor (R13463, EC 1.3.99.-). Catalysed by 3-oxocholest-4-en-26-oyl-CoA dehydrogenase alpha subunit: SVEN_0317, SVEN_3753; 3-oxocholest-4-en-26-oyl-CoA dehydrogenase beta subunit: SVEN_3618, SVEN_3755.
(25R)-3-Oxocholest-4-en-26-oate <=> (25R)-3-Oxocholest-4-en-26-oyl-CoA. (25R)-3-Oxocholest-4-en-26-oate + ATP + CoA <=> (25R)-3-Oxocholest-4-en-26-oyl-CoA + AMP + Diphosphate (R13461, EC 6.2.1.42). Catalysed by 3-oxocholest-4-en-26-oate---CoA ligase: SVEN_0280.
Pyridoxine <=> Pyridoxal. Pyridoxine + NADP+ <=> Pyridoxal + NADPH + H+ (R01708, EC 1.1.1.65). Catalysed by pyridoxine 4-dehydrogenase: SVEN_4055.
Pyridoxamine <=> Pyridoxal. Pyridoxamine + H2O + Oxygen <=> Pyridoxal + Ammonia + Hydrogen peroxide (R01710, EC 1.4.3.5). Catalysed by pyridoxamine 5'-phosphate oxidase: SVEN_3111, SVEN_4206, SVEN_6049.
Pyridoxine <=> Pyridoxal. Pyridoxine + Oxygen <=> Pyridoxal + Hydrogen peroxide (R01711, EC 1.4.3.5). Catalysed by pyridoxamine 5'-phosphate oxidase: SVEN_3111, SVEN_4206, SVEN_6049.
L-Homoserine <=> O-Phospho-L-homoserine. ATP + L-Homoserine <=> ADP + O-Phospho-L-homoserine (R01771, EC 2.7.1.39). Catalysed by homoserine kinase: SVEN_5008.
O-Phospho-L-homoserine <=> L-Threonine. O-Phospho-L-homoserine + H2O <=> L-Threonine + Orthophosphate (R01466, EC 4.2.3.1). Catalysed by threonine synthase: SVEN_0262, SVEN_4046, SVEN_4740, SVEN_5007.
L-Threonine <=> Glycine. L-Threonine <=> Glycine + Acetaldehyde (R00751, EC 4.1.2.48). Catalysed by threonine aldolase: SVEN_0728.
L-Homoserine <=> L-Aspartate 4-semialdehyde. L-Homoserine + NAD+ <=> L-Aspartate 4-semialdehyde + NADH + H+ (R01773, EC 1.1.1.3). Catalysed by homoserine dehydrogenase: SVEN_5006.
L-Homoserine <=> L-Aspartate 4-semialdehyde. L-Homoserine + NADP+ <=> L-Aspartate 4-semialdehyde + NADPH + H+ (R01775, EC 1.1.1.3). Catalysed by homoserine dehydrogenase: SVEN_5006.
3-[(3aS,4S,7aS)-7a-Methyl-1,5-dioxo-octahydro-1H-inden-4-yl]propanoate <=> 3-[(3aS,4S,7aS)-7a-Methyl-1,5-dioxo-octahydro-1H-inden-4-yl]propanoyl-CoA. ATP + 3-[(3aS,4S,7aS)-7a-Methyl-1,5-dioxo-octahydro-1H-inden-4-yl]propanoate + CoA <=> AMP + Diphosphate + 3-[(3aS,4S,7aS)-7a-Methyl-1,5-dioxo-octahydro-1H-inden-4-yl]propanoyl-CoA (R10769, EC 6.2.1.41). Catalysed by HIP---CoA ligase: SVEN_3097.
3-[(3aS,4S,7aS)-7a-Methyl-1,5-dioxo-octahydro-1H-inden-4-yl]propanoyl-CoA <=> 3-[(3aS,4S,5R,7aS)-5-Hydroxy-7a-methyl-1-oxooctahydro-1H-inden-4-yl]propanoyl-CoA (R13475, EC 1.1.-.-). Catalysed by hydroxylacyl dehydrogenase: SVEN_1666.
Pectin <=> Pectate. Pectin + n H2O <=> n Methanol + Pectate (R02362, EC 3.1.1.11). Catalysed by pectinesterase: SVEN_0185, SVEN_6617.
Pectate <=> 4-(4-Deoxy-alpha-D-gluc-4-enuronosyl)-D-galacturonate. Pectate <=> 4-(4-Deoxy-alpha-D-gluc-4-enuronosyl)-D-galacturonate + Pectate (R02361, EC 4.2.2.2). Catalysed by pectate lyase: SVEN_6618; pectate lyase: SVEN_2222.
L-Rhamnose <=> L-Rhamnulose (R02437, EC 5.3.1.14). Catalysed by L-rhamnose isomerase / sugar isomerase: SVEN_6655.
L-Rhamnulose <=> L-Rhamnulose 1-phosphate. ATP + L-Rhamnulose <=> ADP + L-Rhamnulose 1-phosphate (R03014, EC 2.7.1.5). Catalysed by rhamnulokinase: SVEN_6652.
epsilon-Caprolactone <=> 6-Hydroxyhexanoic acid. epsilon-Caprolactone + H2O <=> 6-Hydroxyhexanoic acid (R03751, EC 3.1.1.17). Catalysed by gluconolactonase: SVEN_1977.
4-Hydroxyphenylacetate <=> 3,4-Dihydroxyphenylacetate. 4-Hydroxyphenylacetate + Oxygen + NADH + H+ <=> 3,4-Dihydroxyphenylacetate + NAD+ + H2O (R02698, EC 1.14.14.9). Catalysed by 4-hydroxyphenylacetate 3-monooxygenase: SVEN_5100.
N-Succinyl-LL-2,6-diaminoheptanedioate <=> LL-2,6-Diaminoheptanedioate. N-Succinyl-LL-2,6-diaminoheptanedioate + H2O <=> Succinate + LL-2,6-Diaminoheptanedioate (R02734, EC 3.5.1.18). Catalysed by succinyl-diaminopimelate desuccinylase: SVEN_4785.
LL-2,6-Diaminoheptanedioate <=> meso-2,6-Diaminoheptanedioate (R02735, EC 5.1.1.7). Catalysed by diaminopimelate epimerase: SVEN_5468.
meso-2,6-Diaminoheptanedioate <=> L-Lysine. meso-2,6-Diaminoheptanedioate <=> L-Lysine + CO2 (R00451, EC 4.1.1.20). Catalysed by diaminopimelate decarboxylase: SVEN_0350, SVEN_2823, SVEN_5005, SVEN_6257.
D-Fructose <=> D-Fructose 1-phosphate. Protein N(pi)-phospho-L-histidine + D-Fructose <=> Protein histidine + D-Fructose 1-phosphate (R03232, EC 2.7.1.202). Catalysed by fructose PTS system EIIBC or EIIC component: SVEN_3052.
2-Carboxy-2,5-dihydro-5-oxofuran-2-acetate <=> 2-Oxo-2,3-dihydrofuran-5-acetate. 2-Carboxy-2,5-dihydro-5-oxofuran-2-acetate <=> 2-Oxo-2,3-dihydrofuran-5-acetate + CO2 (R03470, EC 4.1.1.44). Catalysed by 3-oxoadipate enol-lactonase / 4-carboxymuconolactone decarboxylase: SVEN_6144.
D-Allose 6-phosphate <=> D-Allulose 6-phosphate (R09030, EC 5.3.1.6). Catalysed by ribose 5-phosphate isomerase B: SVEN_2410.
3-Hydroxy-3-(4-methylpent-3-en-1-yl)glutaryl-CoA <=> 7-Methyl-3-oxo-6-octenoyl-CoA. 3-Hydroxy-3-(4-methylpent-3-en-1-yl)glutaryl-CoA <=> 7-Methyl-3-oxo-6-octenoyl-CoA + Acetate (R08090, EC 4.1.3.4). Catalysed by hydroxymethylglutaryl-CoA lyase: SVEN_2567.
7-Methyl-3-oxo-6-octenoyl-CoA <=> 5-Methylhex-4-enoyl-CoA + Acetyl-CoA. 7-Methyl-3-oxo-6-octenoyl-CoA + CoA <=> 5-Methylhex-4-enoyl-CoA + Acetyl-CoA (R08091, EC 2.3.1.16). Catalysed by acetyl-CoA acyltransferase: SVEN_1664, SVEN_2046, SVEN_0891, SVEN_2008, SVEN_5825.
(2E)-5-Methylhexa-2,4-dienoyl-CoA <=> 3-Hydroxy-5-methylhex-4-enoyl-CoA. (2E)-5-Methylhexa-2,4-dienoyl-CoA + H2O <=> 3-Hydroxy-5-methylhex-4-enoyl-CoA (R08093, EC 4.2.1.17). Catalysed by enoyl-CoA hydratase: SVEN_5115, SVEN_5576; 3-hydroxyacyl-CoA dehydrogenase / enoyl-CoA hydratase / 3-hydroxybutyryl-CoA epimerase: SVEN_6413.
3-Hydroxy-5-methylhex-4-enoyl-CoA <=> 5-Methyl-3-oxo-4-hexenoyl-CoA. 3-Hydroxy-5-methylhex-4-enoyl-CoA + NAD+ <=> 5-Methyl-3-oxo-4-hexenoyl-CoA + NADH + H+ (R08094, EC 1.1.1.35). Catalysed by 3-hydroxyacyl-CoA dehydrogenase / enoyl-CoA hydratase / 3-hydroxybutyryl-CoA epimerase: SVEN_6413.
5-Methyl-3-oxo-4-hexenoyl-CoA <=> 3-Methylcrotonyl-CoA. 5-Methyl-3-oxo-4-hexenoyl-CoA + CoA <=> 3-Methylcrotonyl-CoA + Acetyl-CoA (R08095, EC 2.3.1.16). Catalysed by acetyl-CoA acyltransferase: SVEN_1664, SVEN_2046, SVEN_0891, SVEN_2008, SVEN_5825.
4-Hydroxyphenylglyoxylate <=> 4-Hydroxybenzaldehyde. 4-Hydroxyphenylglyoxylate <=> 4-Hydroxybenzaldehyde + CO2 (R02672, EC 4.1.1.7). Catalysed by benzoylformate decarboxylase: SVEN_0496.
O-Phospho-L-serine <=> 3-Phosphonooxypyruvate. O-Phospho-L-serine + 2-Oxoglutarate <=> 3-Phosphonooxypyruvate + L-Glutamate (R04173, EC 2.6.1.52). Catalysed by phosphoserine aminotransferase: SVEN_4162.
2,3,4,5-Tetrahydrodipicolinate <=> (2S,4S)-4-Hydroxy-2,3,4,5-tetrahydrodipicolinate. 2,3,4,5-Tetrahydrodipicolinate + NAD+ + H2O <=> (2S,4S)-4-Hydroxy-2,3,4,5-tetrahydrodipicolinate + NADH + H+ (R04198, EC 1.17.1.8). Catalysed by 4-hydroxy-tetrahydrodipicolinate reductase: SVEN_5388.
2,3,4,5-Tetrahydrodipicolinate <=> (2S,4S)-4-Hydroxy-2,3,4,5-tetrahydrodipicolinate. 2,3,4,5-Tetrahydrodipicolinate + NADP+ + H2O <=> (2S,4S)-4-Hydroxy-2,3,4,5-tetrahydrodipicolinate + NADPH + H+ (R04199, EC 1.17.1.8). Catalysed by 4-hydroxy-tetrahydrodipicolinate reductase: SVEN_5388.
2,3,4,5-Tetrahydrodipicolinate <=> N-Succinyl-2-L-amino-6-oxoheptanedioate. Succinyl-CoA + 2,3,4,5-Tetrahydrodipicolinate + H2O <=> CoA + N-Succinyl-2-L-amino-6-oxoheptanedioate (R04365, EC 2.3.1.117). Catalysed by 2,3,4,5-tetrahydropyridine-2,6-dicarboxylate N-succinyltransferase: SVEN_1546.
N-Succinyl-LL-2,6-diaminoheptanedioate <=> N-Succinyl-2-L-amino-6-oxoheptanedioate. N-Succinyl-LL-2,6-diaminoheptanedioate + 2-Oxoglutarate <=> N-Succinyl-2-L-amino-6-oxoheptanedioate + L-Glutamate (R04475, EC 2.6.1.17). Catalysed by acetylornithine/N-succinyldiaminopimelate aminotransferase: SVEN_1171, SVEN_7068; N-succinyldiaminopimelate aminotransferase: SVEN_3422.
Chloroacetaldehyde <=> Chloroacetic acid. Chloroacetaldehyde + NAD+ + H2O <=> Chloroacetic acid + NADH + H+ (R05286, EC 1.2.1.3). Catalysed by aldehyde dehydrogenase (NAD+): SVEN_1322, SVEN_2038, SVEN_3272, SVEN_4580.
trans-3-Chloro-2-propene-1-ol <=> trans-3-Chloroallyl aldehyde. trans-3-Chloro-2-propene-1-ol + NAD+ <=> trans-3-Chloroallyl aldehyde + NADH + H+ (R05233, EC 1.1.1.1). Catalysed by S-(hydroxymethyl)glutathione dehydrogenase / alcohol dehydrogenase: SVEN_1321, SVEN_2000, SVEN_6776; acetaldehyde dehydrogenase / alcohol dehydrogenase: Alcohol dehydrogenase.
trans-3-Chloroallyl aldehyde <=> trans-3-Chloroacrylic acid. trans-3-Chloroallyl aldehyde + H2O <=> trans-3-Chloroacrylic acid + 2 H+ (R05237, EC 1.2.1.3). Catalysed by aldehyde dehydrogenase (NAD+): SVEN_1322, SVEN_2038, SVEN_3272, SVEN_4580.
cis-3-Chloro-2-propene-1-ol <=> cis-3-Chloroallyl aldehyde. cis-3-Chloro-2-propene-1-ol + NAD+ <=> cis-3-Chloroallyl aldehyde + NADH + H+ (R05234, EC 1.1.1.1). Catalysed by S-(hydroxymethyl)glutathione dehydrogenase / alcohol dehydrogenase: SVEN_1321, SVEN_2000, SVEN_6776; acetaldehyde dehydrogenase / alcohol dehydrogenase: Alcohol dehydrogenase.
cis-3-Chloroallyl aldehyde <=> cis-3-Chloroacrylic acid. cis-3-Chloroallyl aldehyde + H2O <=> cis-3-Chloroacrylic acid + 2 H+ (R05238, EC 1.2.1.3). Catalysed by aldehyde dehydrogenase (NAD+): SVEN_1322, SVEN_2038, SVEN_3272, SVEN_4580.
Benzoylacetyl-CoA <=> Benzoyl-CoA. Benzoylacetyl-CoA + CoA <=> Benzoyl-CoA + Acetyl-CoA (R05506, EC 2.3.1.16). Catalysed by acetyl-CoA acyltransferase: SVEN_1664, SVEN_2046, SVEN_0891, SVEN_2008, SVEN_5825.
Phenylpropanoate <=> cis-3-(Carboxy-ethyl)-3,5-cyclo-hexadiene-1,2-diol. Phenylpropanoate + Oxygen + NADH + H+ <=> cis-3-(Carboxy-ethyl)-3,5-cyclo-hexadiene-1,2-diol + NAD+ (R06782, EC 1.14.12.19). Catalysed by 3-phenylpropionate/trans-cinnamate dioxygenase ferredoxin reductase component: SVEN_1765, SVEN_2257; 3-phenylpropionate/trans-cinnamate dioxygenase ferredoxin component: SVEN_1554.
1-Hydroxymethylnaphthalene <=> 1-Naphthaldehyde. 1-Hydroxymethylnaphthalene + NAD+ <=> 1-Naphthaldehyde + NADH + H+ (R06917, EC 1.1.1.1). Catalysed by S-(hydroxymethyl)glutathione dehydrogenase / alcohol dehydrogenase: SVEN_1321, SVEN_2000, SVEN_6776; acetaldehyde dehydrogenase / alcohol dehydrogenase: Alcohol dehydrogenase.
(2-Naphthyl)methanol <=> 2-Naphthaldehyde. (2-Naphthyl)methanol + NAD+ <=> 2-Naphthaldehyde + NADH + H+ (R06927, EC 1.1.1.1). Catalysed by S-(hydroxymethyl)glutathione dehydrogenase / alcohol dehydrogenase: SVEN_1321, SVEN_2000, SVEN_6776; acetaldehyde dehydrogenase / alcohol dehydrogenase: Alcohol dehydrogenase.
2-Phenylacetamide <=> Phenylacetic acid. 2-Phenylacetamide + H2O <=> Phenylacetic acid + Ammonia (R02540, EC 3.5.1.4). Catalysed by amidase: SVEN_0163, SVEN_0480.
alpha-Oxo-benzeneacetic acid <=> Benzaldehyde. alpha-Oxo-benzeneacetic acid <=> Benzaldehyde + CO2 (R01764, EC 4.1.1.7). Catalysed by benzoylformate decarboxylase: SVEN_0496.
Thiobenzamide <=> Thiobenzamide S-oxide. Thiobenzamide + Oxygen + NADPH + H+ <=> Thiobenzamide S-oxide + NADP+ + H2O (R07836, EC 1.14.13.-). Catalysed by monooxygenase: SVEN_6780.
Thiobenzamide S-oxide <=> Thiobenzamide S,S-dioxide. Thiobenzamide S-oxide + NADPH + H+ + Oxygen <=> Thiobenzamide S,S-dioxide + NADP+ + H2O (R07837, EC 1.14.13.-). Catalysed by monooxygenase: SVEN_6780.
Benzamide <=> Benzoate. Benzamide + H2O <=> Benzoate + Ammonia (R05590, EC 3.5.1.4). Catalysed by amidase: SVEN_0163, SVEN_0480.
Trinitrotoluene <=> 4-Hydroxylamino-2,6-dinitrotoluene. Trinitrotoluene + 2 NADPH + 2 H+ <=> 4-Hydroxylamino-2,6-dinitrotoluene + 2 NADP+ + H2O (R08014, EC 1.-.-.-). Catalysed by N-ethylmaleimide reductase: SVEN_1507, SVEN_3134, SVEN_6326.
Trinitrotoluene <=> 4-Hydroxylamino-2,6-dinitrotoluene. Trinitrotoluene + 2 NADH + 2 H+ <=> 4-Hydroxylamino-2,6-dinitrotoluene + 2 NAD+ + H2O (R08017, EC 1.-.-.-). Catalysed by N-ethylmaleimide reductase: SVEN_1507, SVEN_3134, SVEN_6326.
Trinitrotoluene <=> 2-Hydroxylamino-4,6-dinitrotoluene. Trinitrotoluene + 2 NADH + 2 H+ <=> 2-Hydroxylamino-4,6-dinitrotoluene + 2 NAD+ + H2O (R08042, EC 1.-.-.-). Catalysed by N-ethylmaleimide reductase: SVEN_1507, SVEN_3134, SVEN_6326.
L-Fucose <=> L-Fucono-1,5-lactone. L-Fucose + NAD+ <=> L-Fucono-1,5-lactone + NADH + H+ (R08926, EC 1.1.1.122). Catalysed by D-threo-aldose 1-dehydrogenase: SVEN_0070.
L-Fucono-1,5-lactone <=> L-Fuconate. L-Fucono-1,5-lactone + H2O <=> L-Fuconate (R10689, EC 3.1.1.120). Catalysed by L-fucono-1,5-lactonase: SVEN_0068.
L-Fuconate <=> 2-Dehydro-3-deoxy-L-fuconate. L-Fuconate <=> 2-Dehydro-3-deoxy-L-fuconate + H2O (R03688, EC 4.2.1.68). Catalysed by L-fuconate dehydratase: SVEN_0072.
1D-chiro-Inositol <=> 1-Keto-D-chiro-inositol. 1D-chiro-Inositol + NAD+ <=> 1-Keto-D-chiro-inositol + NADH + H+ (R09951, EC 1.1.1.369). Catalysed by myo-inositol 2-dehydrogenase / D-chiro-inositol 1-dehydrogenase: SVEN_6120.
Methanesulfonic acid <=> Sulfite. Methanesulfonic acid + Reduced FMN + Oxygen <=> FMN + Sulfite + H2O + Formaldehyde (R10206, EC 1.14.14.34, 1.14.14.5). Catalysed by FMN reductase: SVEN_3530, SVEN_6760; alkanesulfonate monooxygenase: SVEN_0782.
2-Aminoethylphosphonate <=> Phosphonoacetaldehyde. 2-Aminoethylphosphonate + Oxygen + H2O <=> Phosphonoacetaldehyde + Ammonia + Hydrogen peroxide (R13389, EC 1.5.3.27). Catalysed by 2-(methylaminoethyl)phosphonate oxidase: SVEN_2624.
3,24-Dioxocholest-4-en-26-oyl-CoA <=> 3-Oxochol-4-en-24-oyl-CoA. 3,24-Dioxocholest-4-en-26-oyl-CoA + CoA <=> 3-Oxochol-4-en-24-oyl-CoA + Propanoyl-CoA (R13467, EC 2.3.1.16). Catalysed by acetyl-CoA acyltransferase: SVEN_1664, SVEN_2046, SVEN_0891, SVEN_2008, SVEN_5825.
(22S)-Hydroxy-3-oxochol-4-en-24-oyl-CoA <=> 3,22-Dioxochol-4-en-24-oyl-CoA. (22S)-Hydroxy-3-oxochol-4-en-24-oyl-CoA + NAD+ <=> 3,22-Dioxochol-4-en-24-oyl-CoA + NADH + H+ (R13470, EC 1.1.1.-). Catalysed by (22S)-hydroxy-3-oxochol-4-en-24-oyl-CoA dehydrogenase: SVEN_1999.
3,22-Dioxochol-4-en-24-oyl-CoA <=> 3-Oxopregnene-20-carboxyl-CoA. 3,22-Dioxochol-4-en-24-oyl-CoA + CoA <=> 3-Oxopregnene-20-carboxyl-CoA + Acetyl-CoA (R13471, EC 2.3.1.16). Catalysed by acetyl-CoA acyltransferase: SVEN_1664, SVEN_2046, SVEN_0891, SVEN_2008, SVEN_5825.
3-Oxo-4,17-pregnadiene-20-carboxyl-CoA <=> 17-Hydroxy-3-oxo-4-pregnene-20-carboxyl-CoA. 3-Oxo-4,17-pregnadiene-20-carboxyl-CoA + H2O <=> 17-Hydroxy-3-oxo-4-pregnene-20-carboxyl-CoA (R13473, EC 4.2.1.-). Catalysed by 3-oxo-4,17-pregnadiene-20-carboxyl-CoA hydratase alpha subunit: SVEN_3754; 3-oxo-4,17-pregnadiene-20-carboxyl-CoA hydratase beta subunit: SVEN_3756.
17-Hydroxy-3-oxo-4-pregnene-20-carboxyl-CoA <=> Androstenedione. 17-Hydroxy-3-oxo-4-pregnene-20-carboxyl-CoA <=> Androstenedione + Propanoyl-CoA (R13474, EC 4.1.3.-). Catalysed by 17-hydroxy-3-oxo-4-pregnene-20-carboxyl-CoA lyase: SVEN_3757.
(2E)-3-[(3aS,4S,5R,7aS)-5-Hydroxy-7a-methyl-1-oxooctahydro-1H-inden-4-yl]prop-2-enoyl-CoA <=> 3-[(3aS,4S,5R,7aS)-5-Hydroxy-7a-methyl-1-oxooctahydro-1H-inden-4-yl]-3-hydroxypropanoyl-CoA. (2E)-3-[(3aS,4S,5R,7aS)-5-Hydroxy-7a-methyl-1-oxooctahydro-1H-inden-4-yl]prop-2-enoyl-CoA + H2O <=> 3-[(3aS,4S,5R,7aS)-5-Hydroxy-7a-methyl-1-oxooctahydro-1H-inden-4-yl]-3-hydroxypropanoyl-CoA (R13477, EC 4.2.1.-). Catalysed by enoyl-CoA hydratase: SVEN_1302.
3-[(3aS,4S,5R,7aS)-5-Hydroxy-7a-methyl-1-oxooctahydro-1H-inden-4-yl]-3-oxopropanoyl-CoA <=> (3aS,4S,5R,7aS)-5-Hydroxy-7a-methyl-1-oxooctahydro-1H-indene-4-carboxyl-CoA + Acetyl-CoA. 3-[(3aS,4S,5R,7aS)-5-Hydroxy-7a-methyl-1-oxooctahydro-1H-inden-4-yl]-3-oxopropanoyl-CoA + CoA <=> (3aS,4S,5R,7aS)-5-Hydroxy-7a-methyl-1-oxooctahydro-1H-indene-4-carboxyl-CoA + Acetyl-CoA (R13479, EC 2.3.1.16). Catalysed by acetyl-CoA acyltransferase: SVEN_1664, SVEN_2046, SVEN_0891, SVEN_2008, SVEN_5825.
(3aS,4S,5R,7aS)-5-Hydroxy-7a-methyl-1-oxooctahydro-1H-indene-4-carboxyl-CoA <=> (7aS)-7a-Methyl-1,5-dioxo-2,3,5,6,7,7a-hexahydro-1H-indene-4-carboxyl-CoA (R13480). Catalysed by hydroxylacyl dehydrogenase: SVEN_1666; acyl-CoA dehydrogenase: SVEN_1660.
(3R)-2-(2-carboxyethyl)-3-methyl-6-oxocyclohex-1-ene-1-carboxyl-CoA <=> 9-Carboxy-6-methyl-3,7-dioxononanoyl-CoA. (3R)-2-(2-carboxyethyl)-3-methyl-6-oxocyclohex-1-ene-1-carboxyl-CoA + H2O <=> 9-Carboxy-6-methyl-3,7-dioxononanoyl-CoA (R13482, EC 4.1.-.-). Catalysed by COCHEA-CoA hydrolase alpha subunit: SVEN_1658; COCHEA-CoA hydrolase beta subunit: SVEN_1659.
9-Carboxy-6-methyl-3,7-dioxononanoyl-CoA <=> 7-Carboxy-4-methyl-5-oxoheptanoyl-CoA. 9-Carboxy-6-methyl-3,7-dioxononanoyl-CoA + CoA <=> 7-Carboxy-4-methyl-5-oxoheptanoyl-CoA + Acetyl-CoA (R13483, EC 2.3.1.16). Catalysed by acetyl-CoA acyltransferase: SVEN_1664, SVEN_2046, SVEN_0891, SVEN_2008, SVEN_5825.

[Other genes on the map]
SVEN_5457: Alpha-methylacyl-CoA racemase [K01796; EC 5.1.99.4]
SVEN_6410: Alpha-methylacyl-CoA racemase [K01796; EC 5.1.99.4]
SVEN_2001: putative (R)-specific enoyl-CoA hydratase [K28218; EC 4.2.1.-]
SVEN_1667: putative acyl-CoA dehydrogenase [K28222; EC 1.3.99.-]
SVEN_1655: putative uncharacterized protein [K28225; EC 1.1.-.-]
SVEN_1657: Probable enoyl-CoA hydratase EchA20 [K28227; EC 4.1.-.-]
SVEN_1668: Probable acyl-CoA dehydrogenase FadE29 [K28230; EC 1.3.99.-]
SVEN_1669: acyl-CoA dehydrogenase [K28231; EC 1.3.99.-]

[Modules complete in this genome]
Ectoine biosynthesis, aspartate => ectoine (M00033)
Pentose phosphate pathway (Pentose phosphate cycle) (M00004)
Pentose phosphate pathway, oxidative phase, glucose-6P => ribulose-5P (M00006)
Pentose phosphate pathway, non-oxidative phase, fructose-6P => ribose-5P (M00007)
Assimilatory sulfate reduction, sulfate => H2S (M00176)
Phosphate acetyltransferase-acetate kinase pathway, acetyl-CoA => acetate (M00579)
CAM (Crassulacean acid metabolism), dark (M00168)
Methylcitrate cycle (M00982)

[Related pathways]
Glycolysis / Gluconeogenesis; Citrate cycle (TCA cycle); Pentose phosphate pathway; Fructose and mannose metabolism; Ascorbate and aldarate metabolism; Purine metabolism; Glycine, serine and threonine metabolism; Lysine biosynthesis; Lysine degradation; Tyrosine metabolism; Phenylalanine metabolism; Benzoate degradation; Inositol phosphate metabolism; Pyruvate metabolism; Xylene degradation; Toluene degradation; Chloroalkane and chloroalkene degradation; Naphthalene degradation; Aminobenzoate degradation; Glyoxylate and dicarboxylate metabolism; Nitrotoluene degradation; Styrene degradation; Methane metabolism; Vitamin B6 metabolism; Nicotinate and nicotinamide metabolism; Pinene, camphor and geraniol degradation; Nitrogen metabolism; Sulfur metabolism; Caprolactam degradation; Steroid degradation
